One subsystem of Pseudomonas_aeruginosa_W36662_SEED_model (liaochen1988/Source_code_for_Pseudomonas_Metabolomics_Paper), a genome-scale metabolic model of Pseudomonas aeruginosa: 5 reactions and 6 genes.
The model file names no subsystems; reactions are grouped by the subsystem or pathway that their identifiers have in BiGG, VMH, KEGG or MetaCyc, so a group may be only a fragment of its pathway.

1. ATP:D-ribulose-5-phosphate 1-phosphotransferase, EC 2.7.1.19
   ATP + D-Ribulose5-phosphate ⇌ ADP + H+ + D-Ribulose 1,5-bisphosphate  (cytosol_0)
   Genes: fig|287.6637.peg.2520

2. Sedoheptulose 1,7-bisphosphate D-glyceraldehyde-3-phosphate-lyase, EC 4.1.2.-, 4.1.2.13
   Sedoheptulose 1,7-bisphosphate ⇌ Glycerone-phosphate + D-Erythrose4-phosphate  (cytosol_0)
   Genes: fig|287.6637.peg.684

3. D Fructose 6 phosphate D glyceraldehyde 3 phosphate glycolaldehyde transferase, EC 2.2.1.1
   D-fructose-6-phosphate + Glyceraldehyde3-phosphate ⇌ D-Xylulose5-phosphate + D-Erythrose4-phosphate  (cytosol_0)
   Genes: fig|287.6637.peg.677

4. Sedoheptulose 1,7-bisphosphate 1-phosphohydrolase, EC 3.1.3.11, 3.1.3.37
   H2O + Sedoheptulose 1,7-bisphosphate → Phosphate + Sedoheptulose7-phosphate  (cytosol_0)
   Genes: fig|287.6637.peg.6

5. D fructose 6 phosphate D erythrose 4 phosphate lyase adding phosphate acetyl phosphate forming, EC 4.1.2.22
   Phosphate + D-fructose-6-phosphate → H2O + Acetylphosphate + D-Erythrose4-phosphate  (cytosol_0)
   Genes: fig|287.6637.peg.3351 or fig|287.6637.peg.1578

Subsystem: Carbon fixation in photosynthetic organisms